A KEGG organism pathway
Organism: Mannheimia varigena USDA-ARS-USMARC-1296 (Prokaryotes > Bacteria > other Gammaproteobacteria > Mannheimia)
Projected from a reference pathway through KEGG orthologs, so not all of it need apply to this organism.

## Reactions
Phenylpyruvate <=> L-Phenylalanine. L-Phenylalanine + 2-Oxoglutarate <=> Phenylpyruvate + L-Glutamate (R00694, EC 2.6.1.1, 2.6.1.9). Catalysed by aspartate aminotransferase: X808_10800; histidinol-phosphate aminotransferase: X808_2520, X808_9730.

Name of this pathway: Phenylalanine metabolism - Mannheimia varigena USDA-ARS-USMARC-1296
KEGG pathway mvi00360
Class: Metabolism > Amino acid metabolism
